One subsystem of 1975706.0 (lanl/friendlyNets), a genome-scale metabolic model of Streptococcus sp. FDAARGOS_256: 11 reactions and 16 genes.
The model file names no subsystems; reactions are grouped by the subsystem or pathway that their identifiers have in BiGG, VMH, KEGG or MetaCyc, so a group may be only a fragment of its pathway.

1. ATP:L-glutamate 5-phosphotransferase, EC 2.7.2.11
   ATP + L-Glutamate -> L-Glutamyl 5-phosphate + ADP  (cytosol)
   Genes: WP_221761866.1

2. L-glutamate-5-semialdehyde:NADP+ 5-oxidoreductase (phosphorylating), EC 1.2.1.41
   NADPH + H+ + L-Glutamyl 5-phosphate -> L-Glutamate5-semialdehyde + NADP + Phosphate  (cytosol)
   Genes: WP_095726111.1

3. L-glutamate 5-semialdehyde dehydratase (spontaneous)
   L-Glutamate5-semialdehyde -> H2O + H+ + 1-Pyrroline-5-carboxylate  (cytosol)

4. L-Proline:NADP+ 5-oxidoreductase, EC 1.5.1.2
   NADP + L-Proline <-> 1-Pyrroline-5-carboxylate + NADPH + 2 H+  (cytosol)
   Genes: WP_095726110.1

5. L-Proline:NAD+ 5-oxidoreductase, EC 1.5.1.2
   NAD + L-Proline <-> NADH + 2 H+ + 1-Pyrroline-5-carboxylate  (cytosol)
   Genes: WP_095726110.1

6. Acetyl-CoA:L-glutamate N-acetyltransferase, EC 2.3.1.1
   Acetyl-CoA + L-Glutamate -> N-Acetyl-L-glutamate + CoA + H+  (cytosol)
   Genes: WP_001147907.1 or WP_095726479.1 or WP_095726298.1 or WP_095726043.1 or WP_095726299.1 or WP_000858591.1 or WP_000702418.1 or WP_095726100.1

7. L-arginine carboxy-lyase (agmatine-forming), EC 4.1.1.19
   L-Arginine + H+ -> Agmatine + CO2  (cytosol)
   Genes: WP_049518682.1

8. Agmatine iminohydrolase, EC 3.5.3.12
   H2O + Agmatine -> NH3 + N-Carbamoylputrescine  (cytosol)
   Genes: WP_095726030.1

9. N-Carbamoylputrescine amidohydrolase, EC 3.5.1.53
   N-Carbamoylputrescine + H2O + 2 H+ -> CO2 + NH3 + Putrescine  (cytosol)
   Genes: WP_038806102.1

10. carboxyspermidine:NADP+ oxidoreductase, EC 1.5.1.-, 1.5.1.43
   NADPH + H+ + Putrescine + L-Aspartate4-semialdehyde <-> H2O + NADP + (2S)-2-amino-5-[(3-aminopropyl)amino]pentanoate  (cytosol)
   Genes: WP_049518684.1

11. carboxyspermidine carboxy-lyase (spermidine-forming), EC 4.1.1.-, 4.1.1.96
   (2S)-2-amino-5-[(3-aminopropyl)amino]pentanoate + H+ -> CO2 + Spermidine  (cytosol)
   Genes: WP_095726031.1

Genes: WP_221761866.1, WP_001147907.1, WP_095726479.1, WP_095726298.1, WP_095726043.1, WP_095726299.1, WP_000858591.1, WP_000702418.1, WP_095726100.1, WP_049518682.1, WP_095726110.1, WP_038806102.1, WP_095726111.1, WP_095726030.1, WP_095726031.1, WP_049518684.1

Subsystem: Arginine and proline metabolism